Arginine and proline metabolism in Burkholderia ubonensis MSMB22
Subsystem of KBase model GCF_000959245.1, a genome-scale metabolic model of Burkholderia ubonensis MSMB22. It holds 35 reactions and 36 genes.
The model file names no subsystems; reactions are grouped by the subsystem or pathway that their identifiers have in BiGG, VMH, KEGG or MetaCyc, so a group may be only a fragment of its pathway.

1. trans-4-Hydroxy-L-proline 2-epimerase (rxn02360_c0), EC 5.1.1.8
   trans-4-Hydroxy-L-proline ⇌ cis-4-Hydroxy-D-proline  (cytosol)
   Genes: BW23_RS08105

2. cis-4-Hydroxy-D-proline:oxygen oxidoreductase (deaminating) (rxn02946_c0), EC 1.4.3.3
   O2 + cis-4-Hydroxy-D-proline → H2O2 + H+ + 1-Pyrroline-4-hydroxy-2-carboxylate  (cytosol)
   Genes: BW23_RS08110

3. 1-Pyrroline-4-hydroxy-2-carboxylate aminohydrolase (decyclizing) (rxn01635_c0), EC 3.5.4.22
   NH3 + 2,5-Dioxopentanoate → H2O + H+ + 1-Pyrroline-4-hydroxy-2-carboxylate  (cytosol)
   Genes: BW23_RS08100

4. Spermidine acetyltransferase (N8) (rxn09265_c0), EC 2.3.1.57
   Acetyl-CoA + Spermidine → CoA + H+ + N8-Acetylspermidine  (cytosol)
   Genes: BW23_RS23565

5. gamma-glutamyl-gamma aminobutyric acid dehydrogenase (rxn05127_c0), EC 1.2.1.-
   H2O + NADP + gamma-glutamyl-gamma-butyraldehyde → NADPH + 2 H+ + gamma-Glutamyl-GABA  (cytosol)
   Genes: BW23_RS24415

6. L-Arginine iminohydrolase (rxn00395_c0), EC 3.5.3.6
   H2O + L-Arginine → NH3 + Citrulline  (cytosol)
   Genes: BW23_RS01220

7. D-Proline:oxygen oxidoreductase (deaminating) (rxn02071_c0), EC 1.4.3.3
   O2 + D-Proline → H2O2 + H+ + 1-Pyrroline-2-carboxylate  (cytosol)
   Genes: BW23_RS08110

8. N2-Acetyl-L-ornithine:2-oxoglutarate aminotransferase (rxn01637_c0), EC 2.6.1.11
   2-Oxoglutarate + N-Acetylornithine ⇌ L-Glutamate + 2-Acetamido-5-oxopentanoate  (cytosol)
   Genes: BW23_RS26915

9. N2-succinyl-L-ornithine:2-oxoglutarate 5-aminotransferase (rxn02944_c0), EC 2.6.1.13, 2.6.1.81
   2-Oxoglutarate + N2-Succinyl-L-ornithine ⇌ L-Glutamate + N-Succinyl-L-glutamate 5-semialdehyde  (cytosol)
   Genes: BW23_RS17710

10. ATP:L-glutamate 5-phosphotransferase (rxn00179_c0), EC 2.7.2.11
   ATP + L-Glutamate ⇌ ADP + L-Glutamyl 5-phosphate  (cytosol)
   Genes: BW23_RS20690

11. L-glutamate-5-semialdehyde:NADP+ 5-oxidoreductase (phosphorylating) (rxn02373_c0), EC 1.2.1.41
   NADPH + H+ + L-Glutamyl 5-phosphate → NADP + Phosphate + L-Glutamate5-semialdehyde  (cytosol)
   Genes: BW23_RS20330

12. L-glutamate 5-semialdehyde dehydratase (spontaneous) (rxn02374_c0)
   L-Glutamate5-semialdehyde → H2O + H+ + 1-Pyrroline-5-carboxylate  (cytosol)

13. Proline dehydrogenase (rxn09188_c0), EC 1.5.99.8
   FAD + L-Proline ⇌ FADH2 + 1-Pyrroline-5-carboxylate  (cytosol)
   Genes: BW23_RS22925

14. L-Proline:NADP+ 5-oxidoreductase (rxn00931_c0), EC 1.5.1.2
   NADP + L-Proline ⇌ NADPH + 2 H+ + 1-Pyrroline-5-carboxylate  (cytosol)
   Genes: BW23_RS19990

15. L-Proline:NAD+ 5-oxidoreductase (rxn00929_c0), EC 1.5.1.2
   NAD + L-Proline ⇌ NADH + 2 H+ + 1-Pyrroline-5-carboxylate  (cytosol)
   Genes: BW23_RS19990

16. L-Glutamate 5-semialdehyde:NAD+ oxidoreductase (rxn00183_c0), EC 1.2.1.88, 1.5.1.12
   H2O + NAD + L-Glutamate5-semialdehyde → NADH + L-Glutamate + 2 H+  (cytosol)
   Genes: BW23_RS22925

17. Acetyl-CoA:L-glutamate N-acetyltransferase (rxn00192_c0), EC 2.3.1.1
   Acetyl-CoA + L-Glutamate → CoA + H+ + N-Acetyl-L-glutamate  (cytosol)
   Genes: BW23_RS28680 and BW23_RS20815

18. N2-Acetyl-L-ornithine:L-glutamate N-acetyltransferase (rxn01636_c0), EC 2.3.1.35
   L-Glutamate + N-Acetylornithine ⇌ Ornithine + N-Acetyl-L-glutamate  (cytosol)
   Genes: BW23_RS20815

19. L-ornithine carboxy-lyase (putrescine-forming) (rxn00470_c0), EC 4.1.1.17
   Ornithine + H+ → CO2 + Putrescine  (cytosol)
   Genes: BW23_RS27200

20. L-ornithine ammonia-lyase (cyclizing; L-proline-forming) (rxn00471_c0), EC 4.3.1.12
   Ornithine → NH3 + L-Proline  (cytosol)
   Genes: BW23_RS09145 and BW23_RS02285 and BW23_RS05115

21. N2-Acetyl-L-ornithine amidohydrolase (rxn00469_c0), EC 3.5.1.14, 3.5.1.16
   H2O + N-Acetylornithine ⇌ Acetate + Ornithine  (cytosol)
   Genes: BW23_RS30120

22. Carbamoyl-phosphate:L-ornithine carbamoyltransferase (rxn01019_c0), EC 2.1.3.3
   Ornithine + Carbamoylphosphate → Phosphate + H+ + Citrulline  (cytosol)
   Genes: BW23_RS01225 and BW23_RS26595

23. ATP:N-acetyl-L-glutamate 5-phosphotransferase (rxn01917_c0), EC 2.7.2.8
   ATP + N-Acetyl-L-glutamate ⇌ ADP + n-acetylglutamyl-phosphate  (cytosol)
   Genes: BW23_RS23880

24. N-acetyl-L-glutamate-5-semialdehyde:NADP+ 5-oxidoreductase (phosphrylating) (rxn02465_c0), EC 1.2.1.38
   NADPH + H+ + n-acetylglutamyl-phosphate → NADP + Phosphate + 2-Acetamido-5-oxopentanoate  (cytosol)
   Genes: BW23_RS22165

25. N-succinyl-L-glutamate amidohydrolase (rxn00291_c0), EC 3.5.1.96
   H2O + N-Succinyl-L-glutamate ⇌ L-Glutamate + Succinate  (cytosol)
   Genes: BW23_RS17685

26. N-succinyl-L-glutamate 5-semialdehyde:NAD+ oxidoreductase (rxn03422_c0), EC 1.2.1.-, 1.2.1.71
   H2O + NAD + N-Succinyl-L-glutamate 5-semialdehyde → NADH + 2 H+ + N-Succinyl-L-glutamate  (cytosol)
   Genes: BW23_RS17695

27. L-arginine carboxy-lyase (agmatine-forming) (rxn00405_c0), EC 4.1.1.19
   L-Arginine + H+ → CO2 + Agmatine  (cytosol)
   Genes: BW23_RS27200

28. Agmatine amidinohydrolase (rxn00858_c0), EC 3.5.3.11
   H2O + Agmatine → Urea + Putrescine  (cytosol)
   Genes: BW23_RS17405

29. succinyl-CoA:L-arginine N2-succinyltransferase (rxn00601_c0), EC 2.3.1.109
   L-Arginine + Succinyl-CoA → CoA + H+ + N2-Succinyl-L-arginine  (cytosol)
   Genes: BW23_RS17700

30. N2-succinyl-L-arginine iminohydrolase (decarboxylating) (rxn02927_c0), EC 2.6.1.69, 3.5.3.23
   2 H2O + 2 H+ + N2-Succinyl-L-arginine → CO2 + 2 NH3 + N2-Succinyl-L-ornithine  (cytosol)
   Genes: BW23_RS17690

31. trans-4-Hydroxy-L-proline:(acceptor) oxidoreductase (rxn02359_c0), EC 1.5.-.-
   FAD + trans-4-Hydroxy-L-proline ⇌ FADH2 + 3-Hydroxy-L-1-pyrroline-5-carboxylate  (cytosol)
   Genes: BW23_RS22925

32. 4-Aminobutyraldehyde:NAD+ oxidoreductase (rxn01459_c0), EC 1.2.1.3
   H2O + NADP + 4-Aminobutanal → NADPH + 2 H+ + GABA  (cytosol)
   Genes: BW23_RS09775 and BW23_RS10830 and BW23_RS22825 and BW23_RS27265 and BW23_RS24000 and BW23_RS13170

33. 4-aminobutanal:NAD+ 1-oxidoreductase (rxn01851_c0), EC 1.2.1.-, 1.2.1.19, 1.2.1.3
   H2O + NAD + 4-Aminobutanal → NADH + 2 H+ + GABA  (cytosol)
   Genes: BW23_RS09775 and BW23_RS10830 and BW23_RS27265 and BW23_RS22825 and BW23_RS24000 and BW23_RS13170

34. rxn05126 (rxn05126_c0), EC 1.2.1.-
   H2O + NAD + gamma-glutamyl-gamma-butyraldehyde → NADH + 2 H+ + gamma-Glutamyl-GABA  (cytosol)
   Genes: BW23_RS24415

35. Urea-1-carboxylate amidohydrolase (rxn00002_c0), EC 3.5.1.54
   H2O + 3 H+ + Allophanate → 2 CO2 + 2 NH3  (cytosol)
   Genes: BW23_RS24165 and BW23_RS24170